Pathway: Purine metabolism - Phaeobacter inhibens 2.10
KEGG pathway pgl00230
Organism: Phaeobacter inhibens 2.10 (Prokaryotes > Bacteria > Alphaproteobacteria > Phaeobacter)
Genes are placed on KEGG's reference pathway by orthology. The organism may not use every step.
Class: Metabolism > Nucleotide metabolism

## De novo purine biosynthesis, PRPP + glutamine => IMP (module M00048, complete in this genome)
1. 5-Phospho-alpha-D-ribose 1-diphosphate + L-Glutamine => 5-Phosphoribosylamine. 5-Phosphoribosylamine + Diphosphate + L-Glutamate <=> L-Glutamine + 5-Phospho-alpha-D-ribose 1-diphosphate + H2O (R01072, EC 2.4.2.14). Catalysed by amidophosphoribosyltransferase: purF (PGA2_c10660).
2. 5-Phosphoribosylamine => 5'-Phosphoribosylglycinamide. ATP + 5-Phosphoribosylamine + Glycine <=> ADP + Orthophosphate + 5'-Phosphoribosylglycinamide (R04144, EC 6.3.4.13). Catalysed by phosphoribosylamine---glycine ligase: purD (PGA2_c21570).
3. 5'-Phosphoribosylglycinamide => 5'-Phosphoribosyl-N-formylglycinamide. 10-Formyltetrahydrofolate + 5'-Phosphoribosylglycinamide <=> Tetrahydrofolate + 5'-Phosphoribosyl-N-formylglycinamide (R04325, EC 2.1.2.2). Catalysed by phosphoribosylglycinamide formyltransferase 1: purN (PGA2_c13220).
4. 5'-Phosphoribosyl-N-formylglycinamide => 2-(Formamido)-N1-(5'-phosphoribosyl)acetamidine. ATP + 5'-Phosphoribosyl-N-formylglycinamide + L-Glutamine + H2O <=> ADP + Orthophosphate + 2-(Formamido)-N1-(5'-phosphoribosyl)acetamidine + L-Glutamate (R04463, EC 6.3.5.3). Catalysed by phosphoribosylformylglycinamidine synthase subunit PurS: purS (PGA2_c13350); phosphoribosylformylglycinamidine synthase subunit PurQ / glutaminase: purQ (PGA2_c13360); phosphoribosylformylglycinamidine synthase subunit PurL: purL (PGA2_c16940).
5. 2-(Formamido)-N1-(5'-phosphoribosyl)acetamidine => Aminoimidazole ribotide. ATP + 2-(Formamido)-N1-(5'-phosphoribosyl)acetamidine <=> ADP + Orthophosphate + Aminoimidazole ribotide (R04208, EC 6.3.3.1). Catalysed by phosphoribosylformylglycinamidine cyclo-ligase: purM (PGA2_c13210).
6. Aminoimidazole ribotide => 5-Carboxyamino-1-(5-phospho-D-ribosyl)imidazole. ATP + Aminoimidazole ribotide + HCO3- <=> ADP + Orthophosphate + 5-Carboxyamino-1-(5-phospho-D-ribosyl)imidazole (R07404, EC 6.3.4.18). Catalysed by 5-(carboxyamino)imidazole ribonucleotide synthase: purK (PGA2_c22870).
7. 5-Carboxyamino-1-(5-phospho-D-ribosyl)imidazole <=> 1-(5-Phospho-D-ribosyl)-5-amino-4-imidazolecarboxylate (R07405, EC 5.4.99.18). Catalysed by 5-(carboxyamino)imidazole ribonucleotide mutase: purE (PGA2_c22860).
8. 1-(5-Phospho-D-ribosyl)-5-amino-4-imidazolecarboxylate <=> 1-(5'-Phosphoribosyl)-5-amino-4-(N-succinocarboxamide)-imidazole. ATP + 1-(5-Phospho-D-ribosyl)-5-amino-4-imidazolecarboxylate + L-Aspartate <=> ADP + Orthophosphate + 1-(5'-Phosphoribosyl)-5-amino-4-(N-succinocarboxamide)-imidazole (R04591, EC 6.3.2.6). Catalysed by phosphoribosylaminoimidazole-succinocarboxamide synthase: purC (PGA2_c13340).
9. 1-(5'-Phosphoribosyl)-5-amino-4-(N-succinocarboxamide)-imidazole <=> 1-(5'-Phosphoribosyl)-5-amino-4-imidazolecarboxamide. 1-(5'-Phosphoribosyl)-5-amino-4-(N-succinocarboxamide)-imidazole <=> Fumarate + 1-(5'-Phosphoribosyl)-5-amino-4-imidazolecarboxamide (R04559, EC 4.3.2.2). Catalysed by adenylosuccinate lyase: purB (PGA2_c17870).
10. 1-(5'-Phosphoribosyl)-5-amino-4-imidazolecarboxamide => 1-(5'-Phosphoribosyl)-5-formamido-4-imidazolecarboxamide. 10-Formyltetrahydrofolate + 1-(5'-Phosphoribosyl)-5-amino-4-imidazolecarboxamide <=> Tetrahydrofolate + 1-(5'-Phosphoribosyl)-5-formamido-4-imidazolecarboxamide (R04560, EC 2.1.2.3). Catalysed by phosphoribosylaminoimidazolecarboxamide formyltransferase / IMP cyclohydrolase: purH (PGA2_c31120).
11. 1-(5'-Phosphoribosyl)-5-formamido-4-imidazolecarboxamide <=> IMP. IMP + H2O <=> 1-(5'-Phosphoribosyl)-5-formamido-4-imidazolecarboxamide (R01127, EC 3.5.4.10). Catalysed by phosphoribosylaminoimidazolecarboxamide formyltransferase / IMP cyclohydrolase: purH.

## Adenine ribonucleotide degradation, AMP => Urate (module M00958, complete in this genome)
1. AMP => IMP. Reaction R00181. No gene is listed for this step.
2. IMP => Inosine. IMP + H2O <=> Inosine + Orthophosphate (R01126, EC 3.1.3.5). Catalysed by 5'/3'-nucleotidase: surE (PGA2_c10620); 5'-nucleotidase / UDP-sugar diphosphatase: PGA2_c12160.
3. From the substrate of step 1: AMP => Adenosine. AMP + H2O <=> Adenosine + Orthophosphate (R00183, EC 3.1.3.5). Catalysed by 5'/3'-nucleotidase: surE; 5'-nucleotidase / UDP-sugar diphosphatase: PGA2_c12160.
4. Adenosine => Inosine. Adenosine + H2O <=> Inosine + Ammonia (R01560, EC 3.5.4.4). Catalysed by purine-nucleoside/S-methyl-5'-thioadenosine phosphorylase / adenosine deaminase: PGA2_c22750.
5. Inosine <=> Hypoxanthine. Inosine + Orthophosphate <=> Hypoxanthine + alpha-D-Ribose 1-phosphate (R01863, EC 2.4.2.1). Catalysed by purine-nucleoside phosphorylase: deoD (PGA2_c03370); purine-nucleoside/S-methyl-5'-thioadenosine phosphorylase / adenosine deaminase: PGA2_c22750.
6. Hypoxanthine => Xanthine. Hypoxanthine + NAD+ + H2O <=> Xanthine + NADH + H+ (R01768, EC 1.17.1.4). Catalysed by xanthine dehydrogenase small subunit: xdhA (PGA2_c26100); xanthine dehydrogenase large subunit: xdhB (PGA2_c26110).
7. Xanthine => Urate. Xanthine + NAD+ + H2O <=> Urate + NADH + H+ (R02103, EC 1.17.1.4). Catalysed by xanthine dehydrogenase small subunit: xdhA; xanthine dehydrogenase large subunit: xdhB.

## Guanine ribonucleotide biosynthesis, IMP => GDP,GTP (module M00050, complete in this genome)
1. IMP => Xanthosine 5'-phosphate. IMP + NAD+ + H2O <=> Xanthosine 5'-phosphate + NADH + H+ (R01130, EC 1.1.1.205). Catalysed by IMP dehydrogenase: guaB (PGA2_c15110).
2. Xanthosine 5'-phosphate => GMP. ATP + Xanthosine 5'-phosphate + Ammonia <=> AMP + Diphosphate + GMP (R01230, EC 6.3.5.2). Catalysed by GMP synthase (glutamine-hydrolysing): guaA (PGA2_c14530). Alternatively: ATP + Xanthosine 5'-phosphate + L-Glutamine + H2O <=> AMP + Diphosphate + GMP + L-Glutamate (R01231, EC 6.3.5.2). Catalysed by GMP synthase (glutamine-hydrolysing): guaA.
3. GMP <=> GDP. ATP + GMP <=> ADP + GDP (R00332, EC 2.7.4.8). Catalysed by guanylate kinase: gmk (PGA2_c15690).
4. GDP <=> GTP. ATP + GDP <=> ADP + GTP (R00330, EC 2.7.4.6). Catalysed by nucleoside-diphosphate kinase: ndk (PGA2_c18460).

## Adenine ribonucleotide biosynthesis, IMP => ADP,ATP (module M00049, complete in this genome)
1. IMP => N6-(1,2-Dicarboxyethyl)-AMP. GTP + IMP + L-Aspartate <=> GDP + Orthophosphate + N6-(1,2-Dicarboxyethyl)-AMP (R01135, EC 6.3.4.4). Catalysed by adenylosuccinate synthase: purA (PGA2_c21780).
2. N6-(1,2-Dicarboxyethyl)-AMP => AMP. N6-(1,2-Dicarboxyethyl)-AMP <=> Fumarate + AMP (R01083, EC 4.3.2.2). Catalysed by adenylosuccinate lyase: purB.
3. AMP <=> ADP. ATP + AMP <=> 2 ADP (R00127, EC 2.7.4.3). Catalysed by adenylate kinase: adk1 (PGA2_c12890), adk2 (PGA2_c29010).
4. ADP <=> ATP. ATP + NDP <=> ADP + Nucleoside triphosphate (R00331, EC 2.7.4.6). Catalysed by nucleoside-diphosphate kinase: ndk.

## Guanine ribonucleotide degradation, GMP => Urate (module M00959, complete in this genome)
1. GMP => Guanosine. GMP + H2O <=> Guanosine + Orthophosphate (R01227, EC 3.1.3.5). Catalysed by 5'/3'-nucleotidase: surE; 5'-nucleotidase / UDP-sugar diphosphatase: PGA2_c12160.
2. Guanosine <=> Guanine. Guanosine + Orthophosphate <=> Guanine + alpha-D-Ribose 1-phosphate (R02147, EC 2.4.2.1). Catalysed by purine-nucleoside phosphorylase: deoD; purine-nucleoside/S-methyl-5'-thioadenosine phosphorylase / adenosine deaminase: PGA2_c22750.
3. Guanine => Xanthine. Guanine + H2O <=> Xanthine + Ammonia (R01676, EC 3.5.4.3). Catalysed by guanine deaminase: guaD (PGA2_c20760).
4. Xanthine => Urate. Reaction R02103 (xdhA, xdhB), as in step 7 of module M00958.

## Deoxyribonucleotide biosynthesis, ADP/GDP/CDP/UDP => dATP/dGTP/dCTP/dUTP (module M00053, partly present)
1. ADP => dADP. dADP + Thioredoxin disulfide + H2O <=> Thioredoxin + ADP (R02017, EC 1.17.4.1). Catalysed by ribonucleoside-diphosphate reductase alpha chain: PGA2_c06450, nrdJ (PGA2_c16580).
2. dADP <=> dATP. ATP + dADP <=> ADP + dATP (R01137, EC 2.7.4.6). Catalysed by nucleoside-diphosphate kinase: ndk.
3. New starting compound: GDP => dGDP. dGDP + Thioredoxin disulfide + H2O <=> GDP + Thioredoxin (R02019, EC 1.17.4.1). Catalysed by ribonucleoside-diphosphate reductase alpha chain: PGA2_c06450, nrdJ.
4. dGDP <=> dGTP. ATP + dGDP <=> ADP + dGTP (R01857, EC 2.7.4.6). Catalysed by nucleoside-diphosphate kinase: ndk.
5. New starting compound: CDP => dCDP. dCDP + Thioredoxin disulfide + H2O <=> Thioredoxin + CDP (R02024, EC 1.17.4.1). Catalysed by ribonucleoside-diphosphate reductase alpha chain: PGA2_c06450, nrdJ.
6. dCDP => dCTP. ATP + dCDP <=> ADP + dCTP (R02326, EC 2.7.4.6). Catalysed by nucleoside-diphosphate kinase: ndk.
7. New starting compound: UDP => dUDP. dUDP + Thioredoxin disulfide + H2O <=> Thioredoxin + UDP (R02018, EC 1.17.4.1). Catalysed by ribonucleoside-diphosphate reductase alpha chain: PGA2_c06450, nrdJ.
8. dUDP => dUTP. ATP + dUDP <=> ADP + dUTP (R02331, EC 2.7.4.6). Catalysed by nucleoside-diphosphate kinase: ndk.

## Further reactions
5-Hydroxyisourate => 5-Hydroxy-2-oxo-4-ureido-2,5-dihydro-1H-imidazole-5-carboxylate. 5-Hydroxyisourate + H2O <=> 5-Hydroxy-2-oxo-4-ureido-2,5-dihydro-1H-imidazole-5-carboxylate (R06601, EC 3.5.2.17). Catalysed by 5-hydroxyisourate hydrolase: PGA2_c05030.
(S)-Allantoin <=> Allantoate. (S)-Allantoin + H2O <=> Allantoate (R02425, EC 3.5.2.5). Catalysed by allantoinase: PGA2_c05040.
D-Ribose 5-phosphate => 5-Phospho-alpha-D-ribose 1-diphosphate. ATP + D-Ribose 5-phosphate <=> AMP + 5-Phospho-alpha-D-ribose 1-diphosphate (R01049, EC 2.7.6.1). Catalysed by ribose-phosphate pyrophosphokinase: prs (PGA2_c23050).
1-(5'-Phosphoribosyl)-5-amino-4-imidazolecarboxamide <=> 5-Amino-4-imidazolecarboxyamide. 1-(5'-Phosphoribosyl)-5-amino-4-imidazolecarboxamide + Diphosphate <=> 5-Amino-4-imidazolecarboxyamide + 5-Phospho-alpha-D-ribose 1-diphosphate (R04378, EC 2.4.2.7). Catalysed by adenine phosphoribosyltransferase: apt (PGA2_c05930).
AMP => Adenine. AMP + H2O <=> Adenine + D-Ribose 5-phosphate (R00182, EC 3.2.2.4). Catalysed by AMP nucleosidase: amn (PGA2_c32460).
Adenine => Hypoxanthine. Adenine + H2O <=> Hypoxanthine + Ammonia (R01244, EC 3.5.4.2). Catalysed by adenine deaminase: ade (PGA2_c32450).
Hypoxanthine => IMP. IMP + Diphosphate <=> Hypoxanthine + 5-Phospho-alpha-D-ribose 1-diphosphate (R01132, EC 2.4.2.8). Catalysed by hypoxanthine phosphoribosyltransferase: hpt (PGA2_c14600).
Adenine <=> Deoxyadenosine. Deoxyadenosine + Orthophosphate <=> Adenine + 2-Deoxy-D-ribose 1-phosphate (R02557, EC 2.4.2.1). Catalysed by purine-nucleoside phosphorylase: deoD.
dAMP <=> dADP. ATP + dAMP <=> ADP + dADP (R01547, EC 2.7.4.3). Catalysed by adenylate kinase: adk1, adk2.
dAMP <=> Deoxyadenosine. dAMP + H2O <=> Deoxyadenosine + Orthophosphate (R02088, EC 3.1.3.5, 3.1.3.89). Catalysed by 5'/3'-nucleotidase: surE; 5'-nucleotidase: PGA2_c33600; 5'-nucleotidase / UDP-sugar diphosphatase: PGA2_c12160.
Deoxyinosine <=> Hypoxanthine. Deoxyinosine + Orthophosphate <=> Hypoxanthine + 2-Deoxy-D-ribose 1-phosphate (R02748, EC 2.4.2.1). Catalysed by purine-nucleoside phosphorylase: deoD.
AMP <=> Adenine. AMP + Diphosphate <=> Adenine + 5-Phospho-alpha-D-ribose 1-diphosphate (R00190, EC 2.4.2.7). Catalysed by adenine phosphoribosyltransferase: apt.
Adenosine <=> Adenine. Adenosine + Orthophosphate <=> Adenine + alpha-D-Ribose 1-phosphate (R01561, EC 2.4.2.1). Catalysed by purine-nucleoside phosphorylase: deoD; purine-nucleoside/S-methyl-5'-thioadenosine phosphorylase / adenosine deaminase: PGA2_c22750.
Xanthine => Xanthosine 5'-phosphate. Xanthosine 5'-phosphate + Diphosphate <=> Xanthine + 5-Phospho-alpha-D-ribose 1-diphosphate (R02142, EC 2.4.2.22, 2.4.2.8). Catalysed by hypoxanthine phosphoribosyltransferase: hpt; xanthine phosphoribosyltransferase: gpt (PGA2_c16650).
Xanthosine 5'-phosphate => Xanthosine. Xanthosine 5'-phosphate + H2O <=> Xanthosine + Orthophosphate (R02719, EC 3.1.3.5). Catalysed by 5'/3'-nucleotidase: surE; 5'-nucleotidase / UDP-sugar diphosphatase: PGA2_c12160.
Xanthosine <=> Xanthine. Xanthosine + Orthophosphate <=> Xanthine + alpha-D-Ribose 1-phosphate (R02297, EC 2.4.2.1). Catalysed by purine-nucleoside phosphorylase: deoD.
(S)-Ureidoglycine => (S)-Ureidoglycolate. (S)-Ureidoglycine + H2O <=> (S)-Ureidoglycolate + Ammonia (R05554, EC 3.5.3.26). Catalysed by (S)-ureidoglycine aminohydrolase: PGA2_c05090.
(S)-Ureidoglycolate <=> Urea + Glyoxylate. (S)-Ureidoglycolate <=> Glyoxylate + Urea (R00776, EC 4.3.2.3). Catalysed by ureidoglycolate lyase: allA (PGA2_c05050).
Urea => HCO3- + Ammonia. Urea + 2 H2O <=> HCO3- + 2 Ammonia (R13420, EC 3.5.1.5). Catalysed by urease subunit alpha: ureC (PGA2_c32000); urease subunit beta: ureB (PGA2_c31990); urease subunit gamma: ureA (PGA2_c31980).
ATP => AMP. ATP + H2O <=> AMP + Diphosphate (R00087, EC 3.6.1.9). Catalysed by nucleoside triphosphate diphosphatase: mazG (PGA2_c18660).
ATP => 3',5'-Cyclic AMP. ATP <=> 3',5'-Cyclic AMP + Diphosphate (R00089, EC 4.6.1.1). Catalysed by adenylate cyclase: PGA2_c16450, PGA2_c30400, PGA2_c30990, PGA2_c31820, PGA2_c31880.
Guanine => GMP. GMP + Diphosphate <=> Guanine + 5-Phospho-alpha-D-ribose 1-diphosphate (R01229, EC 2.4.2.22, 2.4.2.8). Catalysed by hypoxanthine phosphoribosyltransferase: hpt; xanthine phosphoribosyltransferase: gpt.
dGTP => dGMP. dGTP + H2O <=> dGMP + Diphosphate (R01855, EC 3.6.1.-). Catalysed by XTP/dITP diphosphohydrolase: rdgB (PGA2_c33250).
dGMP <=> Deoxyguanosine. dGMP + H2O <=> Deoxyguanosine + Orthophosphate (R01968, EC 3.1.3.5, 3.1.3.89). Catalysed by 5'/3'-nucleotidase: surE; 5'-nucleotidase: PGA2_c33600; 5'-nucleotidase / UDP-sugar diphosphatase: PGA2_c12160.
dGMP <=> dGDP. ATP + dGMP <=> ADP + dGDP (R02090, EC 2.7.4.8). Catalysed by guanylate kinase: gmk.
N6-Succino-2-amino-2'-deoxyadenylate => dZMP. N6-Succino-2-amino-2'-deoxyadenylate <=> dZMP + Fumarate (R12851, EC 4.3.2.2). Catalysed by adenylosuccinate lyase: purB.
dZMP => dZDP. dZMP + ATP <=> dZDP + ADP (R12852, EC 2.7.4.8). Catalysed by guanylate kinase: gmk.
dZDP => dZTP. dZDP + ATP <=> dZTP + ADP (R12853, EC 2.7.4.6). Catalysed by nucleoside-diphosphate kinase: ndk.
Deoxyguanosine <=> Guanine. Deoxyguanosine + Orthophosphate <=> Guanine + 2-Deoxy-D-ribose 1-phosphate (R01969, EC 2.4.2.1). Catalysed by purine-nucleoside phosphorylase: deoD.
dGTP => Deoxyguanosine. dGTP + H2O <=> Deoxyguanosine + Triphosphate (R01856, EC 3.1.5.1). Catalysed by dGTPase: PGA2_c10960.
GTP => GMP. GTP + H2O <=> GMP + Diphosphate (R00426, EC 3.6.1.9). Catalysed by nucleoside triphosphate diphosphatase: mazG.
GTP => Guanosine 3'-diphosphate 5'-triphosphate. ATP + GTP <=> AMP + Guanosine 3'-diphosphate 5'-triphosphate (R00429, EC 2.7.6.5). Catalysed by GTP diphosphokinase / guanosine-3',5'-bis(diphosphate) 3'-diphosphatase: spoT (PGA2_c29880).
Guanosine 3'-diphosphate 5'-triphosphate <=> Guanosine 3',5'-bis(diphosphate). Guanosine 3'-diphosphate 5'-triphosphate + H2O <=> Guanosine 3',5'-bis(diphosphate) + Orthophosphate (R03409, EC 3.6.1.11, 3.6.1.40). Catalysed by exopolyphosphatase / guanosine-5'-triphosphate,3'-diphosphate pyrophosphatase: PGA2_c15910, PGA2_c20400.
Guanosine 3',5'-bis(diphosphate) <=> GDP. Guanosine 3',5'-bis(diphosphate) + H2O <=> GDP + Diphosphate (R00336, EC 3.1.7.2). Catalysed by GTP diphosphokinase / guanosine-3',5'-bis(diphosphate) 3'-diphosphatase: spoT.
GTP => 3',5'-Cyclic GMP. GTP <=> 3',5'-Cyclic GMP + Diphosphate (R00434, EC 4.6.1.1). Catalysed by adenylate cyclase: PGA2_c16450, PGA2_c30400, PGA2_c30990, PGA2_c31820, PGA2_c31880.
IDP <=> ITP. ATP + IDP <=> ADP + ITP (R00722, EC 2.7.4.6). Catalysed by nucleoside-diphosphate kinase: ndk.
ITP => IMP. ITP + H2O <=> IMP + Diphosphate (R00720, EC 3.6.1.66). Catalysed by XTP/dITP diphosphohydrolase: rdgB; nucleoside triphosphate diphosphatase: mazG.
ADP-ribose => D-Ribose 5-phosphate. ADP-ribose + H2O <=> AMP + D-Ribose 5-phosphate (R01054, EC 3.6.1.13, 3.6.1.-). Catalysed by ADP-ribose diphosphatase: PGA2_c13840.
alpha-D-Ribose 1-phosphate <=> D-Ribose 5-phosphate (R01057, EC 5.4.2.2, 5.4.2.7). Catalysed by phosphopentomutase: deoB (PGA2_c11950); phosphomannomutase / phosphoglucomutase: algC (PGA2_c22370).
XTP => Xanthosine 5'-phosphate. XTP + H2O <=> Xanthosine 5'-phosphate + Diphosphate (R02720, EC 3.6.1.66). Catalysed by XTP/dITP diphosphohydrolase: rdgB.
dIDP <=> dITP. ATP + dIDP <=> ADP + dITP (R03530, EC 2.7.4.6). Catalysed by nucleoside-diphosphate kinase: ndk.
dITP => 2'-Deoxyinosine 5'-phosphate. dITP + H2O <=> 2'-Deoxyinosine 5'-phosphate + Diphosphate (R03531, EC 3.6.1.66). Catalysed by XTP/dITP diphosphohydrolase: rdgB.
2',3'-Cyclic AMP => 3'-AMP. 2',3'-Cyclic AMP + H2O <=> 3'-AMP (R03537, EC 3.1.4.16). Catalysed by 2',3'-cyclic-nucleotide 2'-phosphodiesterase / 3'-nucleotidase: cpdB1 (PGA2_c17730), cpdB2 (PGA2_c28140); 2',3'-cyclic-nucleotide 2'-phosphodiesterase: PGA2_c20730.
3'-AMP => Adenosine. 3'-AMP + H2O <=> Adenosine + Orthophosphate (R01562, EC 3.1.3.6). Catalysed by 2',3'-cyclic-nucleotide 2'-phosphodiesterase / 3'-nucleotidase: cpdB1, cpdB2; 5'/3'-nucleotidase: surE.
2',3'-Cyclic GMP => Guanosine 3'-phosphate. 2',3'-Cyclic GMP + H2O <=> Guanosine 3'-phosphate (R05135, EC 3.1.4.16). Catalysed by 2',3'-cyclic-nucleotide 2'-phosphodiesterase / 3'-nucleotidase: cpdB1, cpdB2; 2',3'-cyclic-nucleotide 2'-phosphodiesterase: PGA2_c20730.
Guanosine 3'-phosphate => Guanosine. Guanosine 3'-phosphate + H2O <=> Guanosine + Orthophosphate (R02148, EC 3.1.3.6). Catalysed by 2',3'-cyclic-nucleotide 2'-phosphodiesterase / 3'-nucleotidase: cpdB1, cpdB2; 5'/3'-nucleotidase: surE.
Sulfate => Adenylyl sulfate. ATP + Sulfate <=> Diphosphate + Adenylyl sulfate (R00529, EC 2.7.7.4). Catalysed by sulfate adenylyltransferase: PGA2_c22800.

## Modules complete in this genome
De novo purine biosynthesis, PRPP + glutamine => IMP (M00048)
Adenine ribonucleotide biosynthesis, IMP => ADP,ATP (M00049)
Guanine ribonucleotide biosynthesis, IMP => GDP,GTP (M00050)
PRPP biosynthesis, ribose-5P => PRPP (M00005)
Guanine ribonucleotide degradation, GMP => Urate (M00959)
Adenine ribonucleotide degradation, AMP => Urate (M00958)
